glycogen biosynthesis III (from alpha-maltose 1-phosphate) in an organism or community that the file does not name
Subsystem of Onthocola_B_stercoravium_corn_gapFilled_adapted (ParkinsonLab/Chicken_microbiome), a genome-scale metabolic model of an organism or community that the file does not name. It holds 5 reactions and 1 gene.

1. alpha-D-Glucose 1-phosphate 1,6-phosphomutase, EC 5.4.2.2, 2.7.5.1
   Glucose-1-phosphate <-> D-glucose-6-phosphate  (cytosol)
   Genes: k141_252_22417_21092

2. D-Ribose 1,5-phosphomutase, EC 5.4.2.2, 2.7.5.1
   Ribose 1-phosphate <-> ribose-5-phosphate  (cytosol)
   Genes: k141_252_22417_21092

3. alpha-D-Hexose 1-phosphate 1,6-phosphomutase, EC 5.4.2.2, 2.7.5.1
   alpha-D-Hexose 1-phosphate <-> alpha-D-Hexose 6-phosphate  (cytosol)
   Genes: k141_252_22417_21092

4. alpha-D-glucose 1,6-phosphomutase, EC 5.4.2.2, 2.7.5.1
   Glucose-1-phosphate <-> beta-D-Glucose 6-phosphate  (cytosol)
   Genes: k141_252_22417_21092

5. D-Ribose 1,5-phosphomutase, EC 5.4.2.2, 2.7.5.1
   Ribose 1-phosphate <-> alpha-D-Ribose 5-phosphate  (cytosol)
   Genes: k141_252_22417_21092